One subsystem of reconA (resendislab/Modeling_Heterogeneity_Cancer_Metabolism_MICOM), a genome-scale metabolic model of Homo sapiens: 4 reactions and 24 genes.

- H2O + diphosphate(3-) -> H+ + 2 phosphate in the mitochondrion. inorganic diphosphatase (EC 3.6.1.1), encoded by PPA2. PMID 10542310, 15533045.
- FAD + sn-glycerol 3-phosphate(2-) -> FADH2(2-) + glycerone phosphate(2-) in the mitochondrion. glycerophosphate shuttle for trasnfer of reducing equivalents, no gene assigned.
- dioxygen + 4 ferrocytochrome c + 4 H+ -> 2 H2O + 4 ferricytochrome c in the mitochondrion. cytochrome c oxidase, mitochondrial Complex IV (EC 1.9.3.1), encoded by (UQCRB and UQCRC1 and UQCRC2 and UQCRFS1 and UQCRH and COX4I1 and COX5A and COX5B and COX6A1 and COX6A2 and COX6B1 and COX6C and COX7A2 and COX7B and COX7C and COX8A and COX7B2 and COX8C and CYC1 and UQCRQ and UQCR11 and UQCR10 and MT-CYB) or (UQCRB and UQCRC1 and UQCRC2 and UQCRFS1 and UQCRH and CYC1 and UQCRQ and UQCR11 and UQCR10 and MT-CYB).
- 2 H+ [mitochondrion] + 2 ferricytochrome c [mitochondrion] + ubiquinol-10 [mitochondrion] -> 4 H+ [mitochondrial intermembrane space] + coenzyme Q10 [mitochondrion] + 2 ferrocytochrome c [mitochondrion]. ubiquinol-6 cytochrome c reductase, Complex III, encoded by UQCRB and UQCRC1 and UQCRC2 and UQCRFS1 and UQCRH and CYC1 and UQCRQ and UQCR11 and UQCR10 and MT-CYB. PMID 10453733, 11047755. INVALID ECO TERM: IFH

Genes: PPA2, UQCRB, UQCRC1, UQCRC2, UQCRFS1, UQCRH, COX4I1, COX5A, COX5B, COX6A1, COX6A2, COX6B1, COX6C, COX7A2, COX7B, COX7C, COX8A, COX7B2, COX8C, CYC1, UQCRQ, UQCR11, UQCR10, MT-CYB

Subsystem: Oxidative phosphorylation